pcYeast (hongzhonglu/Unified_Yeast_GEMs_Database): Reactions with no subsystem (part 9 of 154)
Organism: Saccharomyces cerevisiae S288C
16594 reactions and 677 genes.

910. r_2140_forward
   21 H+ + 14 NADPH + acetyl-CoA + 7 malonyl-CoA => 7 H2O + 14 NADP(+) + 7 CoA + 7 CO2 + palmitoyl-CoA  (cytoplasm)
   Genes: YKL182W:YPL231W

911. r_2141_forward
   24 H+ + 16 NADPH + acetyl-CoA + 8 malonyl-CoA => 8 H2O + 16 NADP(+) + 8 CoA + 8 CO2 + stearoyl-CoA  (cytoplasm)
   Genes: YKL182W:YPL231W

912. r_0161_forward
   acetyl-CoA + isobutanol => CoA + isobutyl acetate  (cytoplasm)
   Genes: ATF2 [YGR177C]

913. r_0657_forward
   H2O + isobutyl acetate => H+ + acetate + isobutanol  (cytoplasm)
   Genes: IAH1 [YOR126C]

914. r_0161_forward
   acetyl-CoA + isobutanol => CoA + isobutyl acetate  (cytoplasm)
   Genes: ATF1 [YOR377W]

915. r_0252_forward
   acetyl-CoA + (R)-carnitine => CoA + O-acetylcarnitine  (cytoplasm)
   Genes: YAT1 [YAR035W]

916. r_0252_forward
   acetyl-CoA + (R)-carnitine => CoA + O-acetylcarnitine  (cytoplasm)
   Genes: YAT2 [YER024W]

917. r_0549_forward
   acetyl-CoA + L-homoserine => CoA + O-acetyl-L-homoserine  (cytoplasm)
   Genes: MET2 [YNL277W]

918. r_0812_forward
   O-acetyl-L-homoserine + methanethiol => H+ + L-methionine + acetate  (cytoplasm)
   Genes: MET17 [YLR303W]

919. r_0813_forward
   O-acetyl-L-homoserine + hydrogen sulfide => H+ + L-homocysteine + acetate  (cytoplasm)
   Genes: MET17 [YLR303W]

920. r_1739_forward
   acetyl-CoA + spermine => H+ + CoA + N(1)-acetylspermine  (cytoplasm)

921. r_0936_forward
   H2O + oxygen + N(1)-acetylspermine => 3-aminopropanal + hydrogen peroxide + N(1)-acetylspermidine  (cytoplasm)
   Genes: FMS1 [YMR020W]

922. r_0172_forward
   NAD + H2O + 3-aminopropanal => 2 H+ + NADH + beta-alanine  (cytoplasm)
   Genes: ALD3 [YMR169C]

923. r_0843_forward
   (R)-pantoate + ATP + beta-alanine => H+ + AMP + diphosphate + (R)-pantothenate  (cytoplasm)
   Genes: PAN6 [YIL145C]

924. r_0842_forward
   ATP + (R)-pantothenate => H+ + ADP + (R)-4'-phosphopantothenic acid  (cytoplasm)
   Genes: CAB1 [YDR531W]

925. r_0172_forward
   NAD + H2O + 3-aminopropanal => 2 H+ + NADH + beta-alanine  (cytoplasm)
   Genes: ALD2 [YMR170C]

926. r_0929_forward
   H2O + oxygen + N(1)-acetylspermidine => 3-aminopropanal + hydrogen peroxide + N-acetylputrescine  (cytoplasm)
   Genes: FMS1 [YMR020W]

927. r_2050_forward
   acetyl-CoA + spermidine => H+ + CoA + N(1)-acetylspermidine  (cytoplasm)

928. tRNA_Leu_TAA_UUA_ncm5U_34
   ammonium + acetyl-CoA + tRNA Leu TAA UUA transcript ac4C 12 D 16 D 20 m22G 26 Y 39 m5C 48 Y 55 m1A 58 CCA m2G 10 Gm 18 D 22 Cm 32 => 2 H+ + CoA + tRNA Leu TAA UUA transcript ac4C 12 D 16 D 20 m22G 26 Y 39 m5C 48 Y 55 m1A 58 CCA m2G 10 Gm 18 D 22 Cm 32 ncm5U 34  (cytoplasm)

929. tRNA_Leu_TAA_UUA_m1G_37
   S-adenosyl-L-methionine + tRNA Leu TAA UUA transcript ac4C 12 D 16 D 20 m22G 26 Y 39 m5C 48 Y 55 m1A 58 CCA m2G 10 Gm 18 D 22 Cm 32 ncm5U 34 => H+ + S-adenosyl-L-homocysteine + tRNA Leu TAA UUA transcript ac4C 12 D 16 D 20 m22G 26 Y 39 m5C 48 Y 55 m1A 58 CCA m2G 10 Gm 18 D 22 Cm 32 ncm5U 34 m1G 37  (cytoplasm)

930. tRNA_Leu_TAA_UUA_m5U_54
   S-adenosyl-L-methionine + tRNA Leu TAA UUA transcript ac4C 12 D 16 D 20 m22G 26 Y 39 m5C 48 Y 55 m1A 58 CCA m2G 10 Gm 18 D 22 Cm 32 ncm5U 34 m1G 37 => H+ + S-adenosyl-L-homocysteine + tRNA Leu TAA UUA transcript ac4C 12 D 16 D 20 m22G 26 Y 39 m5C 48 Y 55 m1A 58 CCA m2G 10 Gm 18 D 22 Cm 32 ncm5U 34 m1G 37 m5U 54  (cytoplasm)

931. tRNA_Lys_TTT_AAA_ncm5U_34
   ammonium + acetyl-CoA + tRNA Lys TTT AAA transcript D 16 D 17 D 20 m22G 26 Y 27 Y 28 m7G 46 D 47 m5C 48 Y 55 m1A 58 Y 67 CCA Y 1 m2G 10 => 2 H+ + CoA + tRNA Lys TTT AAA transcript D 16 D 17 D 20 m22G 26 Y 27 Y 28 m7G 46 D 47 m5C 48 Y 55 m1A 58 Y 67 CCA Y 1 m2G 10 ncm5U 34  (cytoplasm)

932. tRNA_Lys_TTT_AAA_cm5U_34
   H+ + H2O + tRNA Lys TTT AAA transcript D 16 D 17 D 20 m22G 26 Y 27 Y 28 m7G 46 D 47 m5C 48 Y 55 m1A 58 Y 67 CCA Y 1 m2G 10 ncm5U 34 => ammonium + tRNA Lys TTT AAA transcript D 16 D 17 D 20 m22G 26 Y 27 Y 28 m7G 46 D 47 m5C 48 Y 55 m1A 58 Y 67 CCA Y 1 m2G 10 ncm5U 34 cm5U 34  (cytoplasm)

933. tRNA_Lys_TTT_AAA_mcm5U_34
   S-adenosyl-L-methionine + tRNA Lys TTT AAA transcript D 16 D 17 D 20 m22G 26 Y 27 Y 28 m7G 46 D 47 m5C 48 Y 55 m1A 58 Y 67 CCA Y 1 m2G 10 ncm5U 34 cm5U 34 => H+ + S-adenosyl-L-homocysteine + tRNA Lys TTT AAA transcript D 16 D 17 D 20 m22G 26 Y 27 Y 28 m7G 46 D 47 m5C 48 Y 55 m1A 58 Y 67 CCA Y 1 m2G 10 ncm5U 34 cm5U 34 mcm5U 34  (cytoplasm)

934. tRNA_Pro_TGG_CCA_ncm5U_34
   ammonium + acetyl-CoA + tRNA Pro TGG CCA transcript m1G 9 Y 13 D 16 D 20 Y 38 m7G 46 Y 55 m1A 58 CCA Cm 4 Y 32 => 2 H+ + CoA + tRNA Pro TGG CCA transcript m1G 9 Y 13 D 16 D 20 Y 38 m7G 46 Y 55 m1A 58 CCA Cm 4 Y 32 ncm5U 34  (cytoplasm)

935. tRNA_Pro_TGG_CCA_m1G_37
   S-adenosyl-L-methionine + tRNA Pro TGG CCA transcript m1G 9 Y 13 D 16 D 20 Y 38 m7G 46 Y 55 m1A 58 CCA Cm 4 Y 32 ncm5U 34 => H+ + S-adenosyl-L-homocysteine + tRNA Pro TGG CCA transcript m1G 9 Y 13 D 16 D 20 Y 38 m7G 46 Y 55 m1A 58 CCA Cm 4 Y 32 ncm5U 34 m1G 37  (cytoplasm)

936. tRNA_Pro_TGG_CCA_m5U_54
   S-adenosyl-L-methionine + tRNA Pro TGG CCA transcript m1G 9 Y 13 D 16 D 20 Y 38 m7G 46 Y 55 m1A 58 CCA Cm 4 Y 32 ncm5U 34 m1G 37 => H+ + S-adenosyl-L-homocysteine + tRNA Pro TGG CCA transcript m1G 9 Y 13 D 16 D 20 Y 38 m7G 46 Y 55 m1A 58 CCA Cm 4 Y 32 ncm5U 34 m1G 37 m5U 54  (cytoplasm)

937. tRNA_Pro_TGG splicing (tRNA_Pro_TGG_splicing)
   NAD + tRNA Pro TGG CCA transcript m1G 9 Y 13 D 16 D 20 Y 38 m7G 46 Y 55 m1A 58 CCA Cm 4 Y 32 ncm5U 34 m1G 37 m5U 54 => AMP + 13 ATP + diphosphate + 6 GTP + 7 CTP + 4 UTP + Arr GT p + tRNA Pro TGG CCA transcript m1G 9 Y 13 D 16 D 20 Y 38 m7G 46 Y 55 m1A 58 CCA Cm 4 Y 32 ncm5U 34 m1G 37 m5U 54 splicing  (cytoplasm)

938. tRNA_Gly_TCC adding CCA to the tRNA (tRNA_Gly_TCC_adding_CCA)
   ATP + 2 CTP + tRNA Gly TCC GGA transcript Y 13 D 16 D 20 Y 55 => 3 diphosphate + tRNA Gly TCC GGA transcript Y 13 D 16 D 20 Y 55 CCA  (cytoplasm)

939. tRNA_Gly_TCC_GGA_D_21
   H+ + NADPH + tRNA Gly TCC GGA transcript Y 13 D 16 D 20 Y 55 CCA => NADP(+) + tRNA Gly TCC GGA transcript Y 13 D 16 D 20 Y 55 CCA D 21  (cytoplasm)

940. tRNA_Gly_TCC_GGA_m5U_54
   S-adenosyl-L-methionine + tRNA Gly TCC GGA transcript Y 13 D 16 D 20 Y 55 CCA D 21 => H+ + S-adenosyl-L-homocysteine + tRNA Gly TCC GGA transcript Y 13 D 16 D 20 Y 55 CCA D 21 m5U 54  (cytoplasm)

941. Gly TCC TCC loadingGGA (Gly_TCC_TCC_loading_YPR081CGGA_)
   ATP + L-glycine + tRNA Gly TCC GGA transcript Y 13 D 16 D 20 Y 55 CCA D 21 m5U 54 => AMP + diphosphate + Gly-tRNA(GGA)  (cytoplasm)
   Genes: GRS2 [YPR081C]

942. biosynthesis of YBR248C Peptide (YBR248C_translation)
   2332 H2O + 1226 ATP + 1106 GTP + 15 Ala-tRNA(GCA) + 6 Ala-tRNA(GCC) + 5 Ala-tRNA(GCG) + 11 Ala-tRNA(GCU) + 13 Arg-tRNA(AGA) + 2 Arg-tRNA(CGU) + 13 Asn-tRNA(AAC) + 17 Asn-tRNA(AAU) + 8 Asp-tRNA(GAC) + 26 Asp-tRNA(GAU) + 10 Gln-tRNA(CAA) + 6 Gln-tRNA(CAG) + 29 Glu-tRNA(GAA) + 14 Glu-tRNA(GAG) + 5 Gly-tRNA(GGC) + 4 Gly-tRNA(GGG) + 30 Gly-tRNA(GGU) + 3 His-tRNA(CAC) + 6 His-tRNA(CAU) + 10 Ile-tRNA(AUA) + 4 Ile-tRNA(AUC) + 19 Ile-tRNA(AUU) + 11 Leu-tRNA(CUA) + 2 Leu-tRNA(CUC) + 5 Leu-tRNA(CUG) + 3 Leu-tRNA(CUU) + 8 Leu-tRNA(UUA) + 15 Leu-tRNA(UUG) + 21 Lys-tRNA(AAA) + 22 Lys-tRNA(AAG) + Met1-tRNA(AUG1) + 5 Met2-tRNA(AUG) + 13 Phe-tRNA(UUC) + 11 Phe-tRNA(UUU) + 8 Pro-tRNA(CCA) + 4 Pro-tRNA(CCC) + 8 Pro-tRNA(CCU) + Ser-tRNA(AGC) + 11 Ser-tRNA(UCA) + 3 Ser-tRNA(UCC) + 3 Ser-tRNA(UCG) + 9 Ser-tRNA(UCU) + 8 Thr-tRNA(ACA) + 3 Thr-tRNA(ACC) + 6 Thr-tRNA(ACU) + 4 Trp-tRNA(UGG) + 14 Tyr-tRNA(UAC) + 11 Tyr-tRNA(UAU) + 10 Val-tRNA(GUA) + 15 Val-tRNA(GUC) + 5 Val-tRNA(GUG) + 14 Val-tRNA(GUU) + 3 Arg-tRNA(AGG) + 2 Arg-tRNA(CGC) + 5 Cys-tRNA(UGC) + 4 Cys-tRNA(UGU) + 11 Gly-tRNA(GGA) + 5 Pro-tRNA(CCG) + 7 Ser-tRNA(AGU) + 5 Thr-tRNA(ACG) => 2332 H+ + 2332 phosphate + 1226 ADP + 1106 GDP + 21 tRNA(AAA) + 13 tRNA(AAC) + 22 tRNA(AAG) + 17 tRNA(AAU) + 8 tRNA(ACA) + 3 tRNA(ACC) + 6 tRNA(ACU) + 13 tRNA(AGA) + tRNA(AGC) + 10 tRNA(AUA) + 4 tRNA(AUC) + 5 tRNA(AUG) + tRNA(AUG1) + 19 tRNA(AUU) + 10 tRNA(CAA) + 3 tRNA(CAC) + 6 tRNA(CAG) + 6 tRNA(CAU) + 8 tRNA(CCA) + 4 tRNA(CCC) + 8 tRNA(CCU) + 2 tRNA(CGU) + 11 tRNA(CUA) + 2 tRNA(CUC) + 5 tRNA(CUG) + 3 tRNA(CUU) + 29 tRNA(GAA) + 8 tRNA(GAC) + 14 tRNA(GAG) + 26 tRNA(GAU) + 15 tRNA(GCA) + 6 tRNA(GCC) + 5 tRNA(GCG) + 11 tRNA(GCU) + 5 tRNA(GGC) + 4 tRNA(GGG) + 30 tRNA(GGU) + 10 tRNA(GUA) + 15 tRNA(GUC) + 5 tRNA(GUG) + 14 tRNA(GUU) + 14 tRNA(UAC) + 11 tRNA(UAU) + 11 tRNA(UCA) + 3 tRNA(UCC) + 3 tRNA(UCG) + 9 tRNA(UCU) + 4 tRNA(UGG) + 8 tRNA(UUA) + 13 tRNA(UUC) + 15 tRNA(UUG) + 11 tRNA(UUU) + 5 tRNA(ACG) + 3 tRNA(AGG) + 7 tRNA(AGU) + 5 tRNA(CCG) + 2 tRNA(CGC) + 11 tRNA(GGA) + 5 tRNA(UGC) + 4 tRNA(UGU) + YBR248C_peptide  (cytoplasm)
   Genes: Ribosome

943. YBR248C folding (YBR248C_folding_cytoplasm)
   YBR248C_peptide => YBR248C_folding  (cytoplasm)

944. YBR248C Misfolding (YBR248C_misfolding_cytoplasm)
   YBR248C_folding => YBR248C_misfolding  (cytoplasm)

945. YBR248C refolding (YBR248C_refolding_cytoplasm)
   YBR248C_misfolding => YBR248C_folding  (cytoplasm)

946. YBR248C complex formation from its foldings (YBR248C_complex_formation_cytoplasm)
   YBR248C_folding => YBR248C_complex  (cytoplasm)

947. YBR248C complex degradation_cytoplasm (YBR248C_complex_degradation_cytoplasm)
   YBR248C_complex => YBR248C_subunit  (cytoplasm)

948. degradation of YBR248C Peptide (YBR248C_subunit_degradation)
   717 H2O + 717 ATP + YBR248C_subunit => 717 H+ + 717 phosphate + 43 L-glutamate + 6 L-methionine + 37 L-alanine + 16 L-glutamine + 717 ADP + 34 L-aspartate + 50 L-glycine + 20 L-arginine + 30 L-asparagine + 34 L-serine + 9 L-cysteine + 9 L-histidine + 33 L-isoleucine + 25 L-proline + 22 L-threonine + 4 L-tryptophan + 25 L-tyrosine + 44 L-leucine + 43 L-lysine + 24 L-phenylalanine + 44 L-valine  (cytoplasm)
   Genes: Proteasome

949. r_0215_forward
   ATP + L-aspartate => ADP + 4-phospho-L-aspartate  (cytoplasm)
   Genes: HOM3 [YER052C]

950. r_0219_forward
   H+ + NADPH + 4-phospho-L-aspartate => phosphate + NADP(+) + L-aspartate 4-semialdehyde  (cytoplasm)
   Genes: HOM2 [YDR158W]

951. r_0546_forward
   H+ + NADH + L-aspartate 4-semialdehyde => NAD + L-homoserine  (cytoplasm)
   Genes: HOM6 [YJR139C]

952. r_0548_forward
   ATP + L-homoserine => H+ + ADP + O-phospho-L-homoserine  (cytoplasm)
   Genes: THR1 [YHR025W]

953. r_1041_forward
   H2O + O-phospho-L-homoserine => phosphate + L-threonine  (cytoplasm)
   Genes: THR4 [YCR053W]

954. r_0692_forward
   L-threonine => ammonium + 2-oxobutanoate  (cytoplasm)
   Genes: CHA1 [YCL064C]

955. r_1040_forward
   L-threonine => acetaldehyde + L-glycine  (cytoplasm)
   Genes: GLY1 [YEL046C]

956. Gly TCC TCC loadingGGG (Gly_TCC_TCC_loading_YPR081CGGG_)
   ATP + L-glycine + tRNA Gly TCC GGG transcript Y 13 D 16 D 20 Y 55 CCA D 21 m5U 54 => AMP + diphosphate + Gly-tRNA(GGG)  (cytoplasm)
   Genes: GRS2 [YPR081C]

957. biosynthesis of YBR221C Peptide (YBR221C_translation)
   1798 H2O + 1064 ATP + 734 GTP + 10 Ala-tRNA(GCA) + 12 Ala-tRNA(GCC) + Ala-tRNA(GCG) + 17 Ala-tRNA(GCU) + 11 Arg-tRNA(AGA) + 6 Arg-tRNA(CGU) + 6 Asn-tRNA(AAC) + 5 Asn-tRNA(AAU) + 4 Asp-tRNA(GAC) + 13 Asp-tRNA(GAU) + 8 Gln-tRNA(CAA) + 2 Gln-tRNA(CAG) + 25 Glu-tRNA(GAA) + 5 Glu-tRNA(GAG) + 3 Gly-tRNA(GGG) + 20 Gly-tRNA(GGU) + 2 His-tRNA(CAC) + 2 His-tRNA(CAU) + 9 Ile-tRNA(AUC) + 11 Ile-tRNA(AUU) + Leu-tRNA(CUA) + Leu-tRNA(CUG) + 2 Leu-tRNA(CUU) + 7 Leu-tRNA(UUA) + 17 Leu-tRNA(UUG) + 6 Lys-tRNA(AAA) + 13 Lys-tRNA(AAG) + Met1-tRNA(AUG1) + 7 Met2-tRNA(AUG) + 11 Phe-tRNA(UUC) + 9 Phe-tRNA(UUU) + 10 Pro-tRNA(CCA) + Pro-tRNA(CCC) + 9 Pro-tRNA(CCU) + 8 Ser-tRNA(UCA) + 6 Ser-tRNA(UCC) + Ser-tRNA(UCG) + 11 Ser-tRNA(UCU) + 7 Thr-tRNA(ACA) + 5 Thr-tRNA(ACC) + 9 Thr-tRNA(ACU) + Trp-tRNA(UGG) + 8 Tyr-tRNA(UAC) + 4 Tyr-tRNA(UAU) + 3 Val-tRNA(GUA) + 11 Val-tRNA(GUC) + 3 Val-tRNA(GUG) + 16 Val-tRNA(GUU) + 2 Arg-tRNA(AGG) + Cys-tRNA(UGU) + Ser-tRNA(AGU) + 2 Thr-tRNA(ACG) => 1798 H+ + 1798 phosphate + 1064 ADP + 734 GDP + 6 tRNA(AAA) + 6 tRNA(AAC) + 13 tRNA(AAG) + 5 tRNA(AAU) + 7 tRNA(ACA) + 5 tRNA(ACC) + 9 tRNA(ACU) + 11 tRNA(AGA) + 9 tRNA(AUC) + 7 tRNA(AUG) + tRNA(AUG1) + 11 tRNA(AUU) + 8 tRNA(CAA) + 2 tRNA(CAC) + 2 tRNA(CAG) + 2 tRNA(CAU) + 10 tRNA(CCA) + tRNA(CCC) + 9 tRNA(CCU) + 6 tRNA(CGU) + tRNA(CUA) + tRNA(CUG) + 2 tRNA(CUU) + 25 tRNA(GAA) + 4 tRNA(GAC) + 5 tRNA(GAG) + 13 tRNA(GAU) + 10 tRNA(GCA) + 12 tRNA(GCC) + tRNA(GCG) + 17 tRNA(GCU) + 3 tRNA(GGG) + 20 tRNA(GGU) + 3 tRNA(GUA) + 11 tRNA(GUC) + 3 tRNA(GUG) + 16 tRNA(GUU) + 8 tRNA(UAC) + 4 tRNA(UAU) + 8 tRNA(UCA) + 6 tRNA(UCC) + tRNA(UCG) + 11 tRNA(UCU) + tRNA(UGG) + 7 tRNA(UUA) + 11 tRNA(UUC) + 17 tRNA(UUG) + 9 tRNA(UUU) + 2 tRNA(ACG) + 2 tRNA(AGG) + tRNA(AGU) + tRNA(UGU) + YBR221C_peptide  (cytoplasm)
   Genes: Ribosome

958. biosynthesis of YBR252W Peptide (YBR252W_translation)
   613 H2O + 317 ATP + 296 GTP + 4 Ala-tRNA(GCA) + 5 Ala-tRNA(GCC) + 3 Ala-tRNA(GCG) + 4 Ala-tRNA(GCU) + 2 Arg-tRNA(AGA) + Arg-tRNA(CGU) + 2 Asn-tRNA(AAC) + Asn-tRNA(AAU) + 5 Asp-tRNA(GAC) + 6 Asp-tRNA(GAU) + 4 Gln-tRNA(CAA) + 3 Gln-tRNA(CAG) + 4 Glu-tRNA(GAA) + 2 Gly-tRNA(GGC) + Gly-tRNA(GGG) + 13 Gly-tRNA(GGU) + His-tRNA(CAU) + Ile-tRNA(AUA) + 3 Ile-tRNA(AUC) + 7 Ile-tRNA(AUU) + Leu-tRNA(CUA) + 3 Leu-tRNA(CUG) + Leu-tRNA(UUA) + 2 Leu-tRNA(UUG) + 7 Lys-tRNA(AAA) + Lys-tRNA(AAG) + Met1-tRNA(AUG1) + 2 Met2-tRNA(AUG) + 3 Phe-tRNA(UUC) + Phe-tRNA(UUU) + Pro-tRNA(CCA) + 2 Pro-tRNA(CCU) + 3 Ser-tRNA(AGC) + 3 Ser-tRNA(UCA) + Ser-tRNA(UCC) + Ser-tRNA(UCG) + 3 Ser-tRNA(UCU) + 7 Thr-tRNA(ACC) + 5 Thr-tRNA(ACU) + 3 Tyr-tRNA(UAC) + Tyr-tRNA(UAU) + 6 Val-tRNA(GUA) + 2 Val-tRNA(GUC) + Val-tRNA(GUG) + 7 Val-tRNA(GUU) + 2 Arg-tRNA(AGG) + 2 Arg-tRNA(CGC) + Gly-tRNA(GGA) + Pro-tRNA(CCG) + Ser-tRNA(AGU) => 613 H+ + 613 phosphate + 317 ADP + 296 GDP + 7 tRNA(AAA) + 2 tRNA(AAC) + tRNA(AAG) + tRNA(AAU) + 7 tRNA(ACC) + 5 tRNA(ACU) + 2 tRNA(AGA) + 3 tRNA(AGC) + tRNA(AUA) + 3 tRNA(AUC) + 2 tRNA(AUG) + tRNA(AUG1) + 7 tRNA(AUU) + 4 tRNA(CAA) + 3 tRNA(CAG) + tRNA(CAU) + tRNA(CCA) + 2 tRNA(CCU) + tRNA(CGU) + tRNA(CUA) + 3 tRNA(CUG) + 4 tRNA(GAA) + 5 tRNA(GAC) + 6 tRNA(GAU) + 4 tRNA(GCA) + 5 tRNA(GCC) + 3 tRNA(GCG) + 4 tRNA(GCU) + 2 tRNA(GGC) + tRNA(GGG) + 13 tRNA(GGU) + 6 tRNA(GUA) + 2 tRNA(GUC) + tRNA(GUG) + 7 tRNA(GUU) + 3 tRNA(UAC) + tRNA(UAU) + 3 tRNA(UCA) + tRNA(UCC) + tRNA(UCG) + 3 tRNA(UCU) + tRNA(UUA) + 3 tRNA(UUC) + 2 tRNA(UUG) + tRNA(UUU) + 2 tRNA(AGG) + tRNA(AGU) + tRNA(CCG) + 2 tRNA(CGC) + tRNA(GGA) + YBR252W_peptide  (cytoplasm)
   Genes: Ribosome

959. YBR252W folding (YBR252W_folding_cytoplasm)
   YBR252W_peptide => YBR252W_folding  (cytoplasm)

960. YBR252W Misfolding (YBR252W_misfolding_cytoplasm)
   YBR252W_folding => YBR252W_misfolding  (cytoplasm)

961. YBR252W refolding (YBR252W_refolding_cytoplasm)
   YBR252W_misfolding => YBR252W_folding  (cytoplasm)

962. YBR252W complex formation from its foldings (YBR252W_complex_formation_cytoplasm)
   3 YBR252W_folding => YBR252W_complex  (cytoplasm)

963. YBR252W complex degradation_cytoplasm (YBR252W_complex_degradation_cytoplasm)
   YBR252W_complex => 3 YBR252W_subunit  (cytoplasm)

964. degradation of YBR252W Peptide (YBR252W_subunit_degradation)
   191 H2O + 191 ATP + YBR252W_subunit => 191 H+ + 191 phosphate + 4 L-glutamate + 3 L-methionine + 16 L-alanine + 7 L-glutamine + 191 ADP + 11 L-aspartate + 17 L-glycine + 7 L-arginine + 3 L-asparagine + 12 L-serine + L-histidine + 11 L-isoleucine + 4 L-proline + 12 L-threonine + 4 L-tyrosine + 7 L-leucine + 8 L-lysine + 4 L-phenylalanine + 16 L-valine  (cytoplasm)
   Genes: Proteasome

965. r_0206_forward
   H2O + L-arginine => urea + ornithine  (cytoplasm)
   Genes: CAR1 [YPL111W]

966. r_0189_reverse
   urea + ureidoglycolic acid => H2O + allantoate  (cytoplasm)
   Genes: DAL2 [YIR029W]

967. r_0189_forward
   H2O + allantoate => urea + ureidoglycolic acid  (cytoplasm)
   Genes: DAL2 [YIR029W]

968. r_1075_forward
   ATP + bicarbonate + urea => H+ + phosphate + ADP + urea-1-carboxylic acid  (cytoplasm)
   Genes: DUR12 [YBR208C]

969. r_0191_forward
   3 H+ + H2O + urea-1-carboxylic acid => 2 ammonium + 2 CO2  (cytoplasm)
   Genes: DUR12 [YBR208C]

970. r_1076_forward
   2 H+ + H2O + ureidoglycolic acid => 2 ammonium + CO2 + glyoxylate  (cytoplasm)
   Genes: DAL3 [YIR032C]

971. r_0190_reverse
   H+ + allantoate => H2O + allantoin  (cytoplasm)
   Genes: DAL1 [YIR027C]

972. r_0190_forward
   H2O + allantoin => H+ + allantoate  (cytoplasm)
   Genes: DAL1 [YIR027C]

973. r_0817_forward
   H+ + ornithine => CO2 + putrescine  (cytoplasm)
   Genes: SPE1 [YKL184W]

974. Ser AGA UCC loading (Ser_AGA_AGA_loading_YHR011WUCC_)
   ATP + L-serine + tRNA Ser AGA UCC transcript ac4C 12 D 16 D 20 m22G 26 Y 39 m5C 48 Y 55 CCA Gm 18 D 21 m3C 32 I 34 i6A 37 Um 44 m5U 54 => AMP + diphosphate + Ser-tRNA(UCC)  (cytoplasm)
   Genes: DIA4 [YHR011W]

975. biosynthesis of YBR249C Peptide (YBR249C_translation)
   1608 H2O + 866 ATP + 742 GTP + 2 Ala-tRNA(GCA) + 12 Ala-tRNA(GCC) + 23 Ala-tRNA(GCU) + 16 Arg-tRNA(AGA) + 18 Asn-tRNA(AAC) + 6 Asn-tRNA(AAU) + 8 Asp-tRNA(GAC) + 12 Asp-tRNA(GAU) + 14 Gln-tRNA(CAA) + 20 Glu-tRNA(GAA) + 2 Glu-tRNA(GAG) + 4 Gly-tRNA(GGC) + 31 Gly-tRNA(GGU) + 4 His-tRNA(CAC) + 4 His-tRNA(CAU) + 2 Ile-tRNA(AUA) + 10 Ile-tRNA(AUC) + 13 Ile-tRNA(AUU) + 4 Leu-tRNA(CUA) + Leu-tRNA(CUC) + Leu-tRNA(CUG) + 3 Leu-tRNA(CUU) + 6 Leu-tRNA(UUA) + 16 Leu-tRNA(UUG) + 9 Lys-tRNA(AAA) + 14 Lys-tRNA(AAG) + Met1-tRNA(AUG1) + 7 Met2-tRNA(AUG) + 8 Phe-tRNA(UUC) + Phe-tRNA(UUU) + 11 Pro-tRNA(CCA) + 4 Pro-tRNA(CCU) + 2 Ser-tRNA(UCA) + 9 Ser-tRNA(UCC) + 9 Ser-tRNA(UCU) + 3 Thr-tRNA(ACA) + 10 Thr-tRNA(ACC) + 9 Thr-tRNA(ACU) + 2 Trp-tRNA(UGG) + 6 Tyr-tRNA(UAC) + Tyr-tRNA(UAU) + Val-tRNA(GUA) + 10 Val-tRNA(GUC) + 2 Val-tRNA(GUG) + 12 Val-tRNA(GUU) + Arg-tRNA(AGG) + Cys-tRNA(UGC) + 4 Cys-tRNA(UGU) + Ser-tRNA(AGU) => 1608 H+ + 1608 phosphate + 866 ADP + 742 GDP + 9 tRNA(AAA) + 18 tRNA(AAC) + 14 tRNA(AAG) + 6 tRNA(AAU) + 3 tRNA(ACA) + 10 tRNA(ACC) + 9 tRNA(ACU) + 16 tRNA(AGA) + 2 tRNA(AUA) + 10 tRNA(AUC) + 7 tRNA(AUG) + tRNA(AUG1) + 13 tRNA(AUU) + 14 tRNA(CAA) + 4 tRNA(CAC) + 4 tRNA(CAU) + 11 tRNA(CCA) + 4 tRNA(CCU) + 4 tRNA(CUA) + tRNA(CUC) + tRNA(CUG) + 3 tRNA(CUU) + 20 tRNA(GAA) + 8 tRNA(GAC) + 2 tRNA(GAG) + 12 tRNA(GAU) + 2 tRNA(GCA) + 12 tRNA(GCC) + 23 tRNA(GCU) + 4 tRNA(GGC) + 31 tRNA(GGU) + tRNA(GUA) + 10 tRNA(GUC) + 2 tRNA(GUG) + 12 tRNA(GUU) + 6 tRNA(UAC) + tRNA(UAU) + 2 tRNA(UCA) + 9 tRNA(UCC) + 9 tRNA(UCU) + 2 tRNA(UGG) + 6 tRNA(UUA) + 8 tRNA(UUC) + 16 tRNA(UUG) + tRNA(UUU) + tRNA(AGG) + tRNA(AGU) + tRNA(UGC) + 4 tRNA(UGU) + YBR249C_peptide  (cytoplasm)
   Genes: Ribosome

976. YBR249C folding (YBR249C_folding_cytoplasm)
   YBR249C_peptide => YBR249C_folding  (cytoplasm)

977. YBR249C Misfolding (YBR249C_misfolding_cytoplasm)
   YBR249C_folding => YBR249C_misfolding  (cytoplasm)

978. YBR249C refolding (YBR249C_refolding_cytoplasm)
   YBR249C_misfolding => YBR249C_folding  (cytoplasm)

979. YBR249C complex formation from its foldings (YBR249C_complex_formation_cytoplasm)
   2 YBR249C_folding => YBR249C_complex  (cytoplasm)

980. YBR249C complex degradation_cytoplasm (YBR249C_complex_degradation_cytoplasm)
   YBR249C_complex => 2 YBR249C_subunit  (cytoplasm)

981. degradation of YBR249C Peptide (YBR249C_subunit_degradation)
   481 H2O + 481 ATP + YBR249C_subunit => 481 H+ + 481 phosphate + 22 L-glutamate + 8 L-methionine + 37 L-alanine + 14 L-glutamine + 481 ADP + 20 L-aspartate + 35 L-glycine + 17 L-arginine + 24 L-asparagine + 21 L-serine + 5 L-cysteine + 8 L-histidine + 25 L-isoleucine + 15 L-proline + 22 L-threonine + 2 L-tryptophan + 7 L-tyrosine + 31 L-leucine + 23 L-lysine + 9 L-phenylalanine + 25 L-valine  (cytoplasm)
   Genes: Proteasome

982. Ser AGA UCA loading (Ser_AGA_AGA_loading_YHR011WUCA_)
   ATP + L-serine + tRNA Ser AGA UCA transcript ac4C 12 D 16 D 20 m22G 26 Y 39 m5C 48 Y 55 CCA Gm 18 D 21 m3C 32 I 34 i6A 37 Um 44 m5U 54 => AMP + diphosphate + Ser-tRNA(UCA)  (cytoplasm)
   Genes: DIA4 [YHR011W]

983. biosynthesis of YBR263W Peptide (YBR263W_translation)
   2014 H2O + 1032 ATP + 982 GTP + 15 Ala-tRNA(GCA) + 9 Ala-tRNA(GCC) + 2 Ala-tRNA(GCG) + 13 Ala-tRNA(GCU) + 15 Arg-tRNA(AGA) + 5 Arg-tRNA(CGU) + 12 Asn-tRNA(AAC) + 6 Asn-tRNA(AAU) + 7 Asp-tRNA(GAC) + 14 Asp-tRNA(GAU) + 17 Gln-tRNA(CAA) + 2 Gln-tRNA(CAG) + 20 Glu-tRNA(GAA) + 8 Glu-tRNA(GAG) + 6 Gly-tRNA(GGC) + 4 Gly-tRNA(GGG) + 24 Gly-tRNA(GGU) + 9 His-tRNA(CAC) + 5 His-tRNA(CAU) + 3 Ile-tRNA(AUA) + 15 Ile-tRNA(AUC) + 11 Ile-tRNA(AUU) + 7 Leu-tRNA(CUA) + 4 Leu-tRNA(CUC) + 2 Leu-tRNA(CUG) + 3 Leu-tRNA(CUU) + 8 Leu-tRNA(UUA) + 20 Leu-tRNA(UUG) + 11 Lys-tRNA(AAA) + 24 Lys-tRNA(AAG) + Met1-tRNA(AUG1) + 13 Met2-tRNA(AUG) + 12 Phe-tRNA(UUC) + 6 Phe-tRNA(UUU) + 19 Pro-tRNA(CCA) + 2 Pro-tRNA(CCC) + 4 Pro-tRNA(CCU) + 2 Ser-tRNA(AGC) + 4 Ser-tRNA(UCA) + 13 Ser-tRNA(UCC) + 4 Ser-tRNA(UCG) + 14 Ser-tRNA(UCU) + 3 Thr-tRNA(ACA) + 10 Thr-tRNA(ACC) + 8 Thr-tRNA(ACU) + 3 Trp-tRNA(UGG) + 13 Tyr-tRNA(UAC) + 6 Tyr-tRNA(UAU) + 2 Val-tRNA(GUA) + 11 Val-tRNA(GUC) + 4 Val-tRNA(GUG) + 12 Val-tRNA(GUU) + Cys-tRNA(UGC) + 3 Cys-tRNA(UGU) + 9 Gly-tRNA(GGA) + 6 Ser-tRNA(AGU) + 4 Thr-tRNA(ACG) => 2014 H+ + 2014 phosphate + 1032 ADP + 982 GDP + 11 tRNA(AAA) + 12 tRNA(AAC) + 24 tRNA(AAG) + 6 tRNA(AAU) + 3 tRNA(ACA) + 10 tRNA(ACC) + 8 tRNA(ACU) + 15 tRNA(AGA) + 2 tRNA(AGC) + 3 tRNA(AUA) + 15 tRNA(AUC) + 13 tRNA(AUG) + tRNA(AUG1) + 11 tRNA(AUU) + 17 tRNA(CAA) + 9 tRNA(CAC) + 2 tRNA(CAG) + 5 tRNA(CAU) + 19 tRNA(CCA) + 2 tRNA(CCC) + 4 tRNA(CCU) + 5 tRNA(CGU) + 7 tRNA(CUA) + 4 tRNA(CUC) + 2 tRNA(CUG) + 3 tRNA(CUU) + 20 tRNA(GAA) + 7 tRNA(GAC) + 8 tRNA(GAG) + 14 tRNA(GAU) + 15 tRNA(GCA) + 9 tRNA(GCC) + 2 tRNA(GCG) + 13 tRNA(GCU) + 6 tRNA(GGC) + 4 tRNA(GGG) + 24 tRNA(GGU) + 2 tRNA(GUA) + 11 tRNA(GUC) + 4 tRNA(GUG) + 12 tRNA(GUU) + 13 tRNA(UAC) + 6 tRNA(UAU) + 4 tRNA(UCA) + 13 tRNA(UCC) + 4 tRNA(UCG) + 14 tRNA(UCU) + 3 tRNA(UGG) + 8 tRNA(UUA) + 12 tRNA(UUC) + 20 tRNA(UUG) + 6 tRNA(UUU) + 4 tRNA(ACG) + 6 tRNA(AGU) + 9 tRNA(GGA) + tRNA(UGC) + 3 tRNA(UGU) + YBR263W_peptide  (cytoplasm)
   Genes: Ribosome

984. biosynthesis of YBR265W Peptide (YBR265W_translation)
   1329 H2O + 687 ATP + 642 GTP + 8 Ala-tRNA(GCA) + 7 Ala-tRNA(GCC) + 3 Ala-tRNA(GCG) + 7 Ala-tRNA(GCU) + 5 Arg-tRNA(AGA) + 3 Arg-tRNA(CGU) + 8 Asn-tRNA(AAC) + 4 Asn-tRNA(AAU) + 11 Asp-tRNA(GAC) + 5 Asp-tRNA(GAU) + 10 Gln-tRNA(CAA) + 3 Gln-tRNA(CAG) + 15 Glu-tRNA(GAA) + 7 Glu-tRNA(GAG) + 5 Gly-tRNA(GGC) + 5 Gly-tRNA(GGG) + 8 Gly-tRNA(GGU) + 3 His-tRNA(CAC) + 3 His-tRNA(CAU) + Ile-tRNA(AUA) + 12 Ile-tRNA(AUC) + 9 Ile-tRNA(AUU) + 3 Leu-tRNA(CUA) + 3 Leu-tRNA(CUC) + 8 Leu-tRNA(CUG) + 5 Leu-tRNA(CUU) + 6 Leu-tRNA(UUA) + 11 Leu-tRNA(UUG) + 9 Lys-tRNA(AAA) + 11 Lys-tRNA(AAG) + Met1-tRNA(AUG1) + 5 Met2-tRNA(AUG) + 5 Phe-tRNA(UUC) + 11 Phe-tRNA(UUU) + 4 Pro-tRNA(CCA) + 3 Pro-tRNA(CCC) + 4 Pro-tRNA(CCU) + 3 Ser-tRNA(AGC) + 5 Ser-tRNA(UCA) + 4 Ser-tRNA(UCC) + Ser-tRNA(UCG) + Ser-tRNA(UCU) + 6 Thr-tRNA(ACA) + 4 Thr-tRNA(ACC) + 4 Thr-tRNA(ACU) + 4 Trp-tRNA(UGG) + 5 Tyr-tRNA(UAC) + 7 Tyr-tRNA(UAU) + 2 Val-tRNA(GUA) + 4 Val-tRNA(GUC) + 6 Val-tRNA(GUG) + 6 Val-tRNA(GUU) + 4 Arg-tRNA(AGG) + Arg-tRNA(CGC) + Arg-tRNA(CGG) + 5 Cys-tRNA(UGC) + 5 Cys-tRNA(UGU) + 3 Gly-tRNA(GGA) + Pro-tRNA(CCG) + 3 Ser-tRNA(AGU) + 4 Thr-tRNA(ACG) => 1329 H+ + 1329 phosphate + 687 ADP + 642 GDP + 9 tRNA(AAA) + 8 tRNA(AAC) + 11 tRNA(AAG) + 4 tRNA(AAU) + 6 tRNA(ACA) + 4 tRNA(ACC) + 4 tRNA(ACU) + 5 tRNA(AGA) + 3 tRNA(AGC) + tRNA(AUA) + 12 tRNA(AUC) + 5 tRNA(AUG) + tRNA(AUG1) + 9 tRNA(AUU) + 10 tRNA(CAA) + 3 tRNA(CAC) + 3 tRNA(CAG) + 3 tRNA(CAU) + 4 tRNA(CCA) + 3 tRNA(CCC) + 4 tRNA(CCU) + 3 tRNA(CGU) + 3 tRNA(CUA) + 3 tRNA(CUC) + 8 tRNA(CUG) + 5 tRNA(CUU) + 15 tRNA(GAA) + 11 tRNA(GAC) + 7 tRNA(GAG) + 5 tRNA(GAU) + 8 tRNA(GCA) + 7 tRNA(GCC) + 3 tRNA(GCG) + 7 tRNA(GCU) + 5 tRNA(GGC) + 5 tRNA(GGG) + 8 tRNA(GGU) + 2 tRNA(GUA) + 4 tRNA(GUC) + 6 tRNA(GUG) + 6 tRNA(GUU) + 5 tRNA(UAC) + 7 tRNA(UAU) + 5 tRNA(UCA) + 4 tRNA(UCC) + tRNA(UCG) + tRNA(UCU) + 4 tRNA(UGG) + 6 tRNA(UUA) + 5 tRNA(UUC) + 11 tRNA(UUG) + 11 tRNA(UUU) + 4 tRNA(ACG) + 4 tRNA(AGG) + 3 tRNA(AGU) + tRNA(CCG) + tRNA(CGC) + tRNA(CGG) + 3 tRNA(GGA) + 5 tRNA(UGC) + 5 tRNA(UGU) + YBR265W_peptide  (cytoplasm)
   Genes: Ribosome

985. biosynthesis of YBR291C Peptide (YBR291C_translation)
   1244 H2O + 644 ATP + 600 GTP + 10 Ala-tRNA(GCA) + 7 Ala-tRNA(GCC) + 2 Ala-tRNA(GCG) + 8 Ala-tRNA(GCU) + 9 Arg-tRNA(AGA) + 2 Arg-tRNA(CGU) + 3 Asn-tRNA(AAC) + 5 Asn-tRNA(AAU) + 3 Asp-tRNA(GAC) + 11 Asp-tRNA(GAU) + 4 Gln-tRNA(CAA) + 3 Gln-tRNA(CAG) + 8 Glu-tRNA(GAA) + Glu-tRNA(GAG) + 2 Gly-tRNA(GGC) + 7 Gly-tRNA(GGG) + 14 Gly-tRNA(GGU) + His-tRNA(CAC) + His-tRNA(CAU) + 3 Ile-tRNA(AUA) + 4 Ile-tRNA(AUC) + 11 Ile-tRNA(AUU) + 5 Leu-tRNA(CUA) + 4 Leu-tRNA(CUG) + 4 Leu-tRNA(CUU) + 8 Leu-tRNA(UUA) + 9 Leu-tRNA(UUG) + 16 Lys-tRNA(AAA) + 7 Lys-tRNA(AAG) + Met1-tRNA(AUG1) + 6 Met2-tRNA(AUG) + 3 Phe-tRNA(UUC) + 11 Phe-tRNA(UUU) + 4 Pro-tRNA(CCA) + 2 Pro-tRNA(CCC) + 5 Pro-tRNA(CCU) + 4 Ser-tRNA(UCA) + 9 Ser-tRNA(UCC) + 2 Ser-tRNA(UCG) + 3 Ser-tRNA(UCU) + 6 Thr-tRNA(ACA) + 8 Thr-tRNA(ACC) + 7 Thr-tRNA(ACU) + Trp-tRNA(UGG) + 3 Tyr-tRNA(UAC) + 8 Tyr-tRNA(UAU) + 4 Val-tRNA(GUA) + 5 Val-tRNA(GUC) + 5 Val-tRNA(GUG) + 6 Val-tRNA(GUU) + Arg-tRNA(AGG) + Arg-tRNA(CGC) + 4 Cys-tRNA(UGU) + 5 Gly-tRNA(GGA) + 8 Ser-tRNA(AGU) + 4 Thr-tRNA(ACG) + Arg-tRNA(CGA) => 1244 H+ + 1244 phosphate + 644 ADP + 600 GDP + 16 tRNA(AAA) + 3 tRNA(AAC) + 7 tRNA(AAG) + 5 tRNA(AAU) + 6 tRNA(ACA) + 8 tRNA(ACC) + 7 tRNA(ACU) + 9 tRNA(AGA) + 3 tRNA(AUA) + 4 tRNA(AUC) + 6 tRNA(AUG) + tRNA(AUG1) + 11 tRNA(AUU) + 4 tRNA(CAA) + tRNA(CAC) + 3 tRNA(CAG) + tRNA(CAU) + 4 tRNA(CCA) + 2 tRNA(CCC) + 5 tRNA(CCU) + 2 tRNA(CGU) + 5 tRNA(CUA) + 4 tRNA(CUG) + 4 tRNA(CUU) + 8 tRNA(GAA) + 3 tRNA(GAC) + tRNA(GAG) + 11 tRNA(GAU) + 10 tRNA(GCA) + 7 tRNA(GCC) + 2 tRNA(GCG) + 8 tRNA(GCU) + 2 tRNA(GGC) + 7 tRNA(GGG) + 14 tRNA(GGU) + 4 tRNA(GUA) + 5 tRNA(GUC) + 5 tRNA(GUG) + 6 tRNA(GUU) + 3 tRNA(UAC) + 8 tRNA(UAU) + 4 tRNA(UCA) + 9 tRNA(UCC) + 2 tRNA(UCG) + 3 tRNA(UCU) + tRNA(UGG) + 8 tRNA(UUA) + 3 tRNA(UUC) + 9 tRNA(UUG) + 11 tRNA(UUU) + 4 tRNA(ACG) + tRNA(AGG) + 8 tRNA(AGU) + tRNA(CGC) + 5 tRNA(GGA) + 4 tRNA(UGU) + tRNA(CGA) + YBR291C_peptide  (cytoplasm)
   Genes: Ribosome

986. biosynthesis of YBR293W Peptide (YBR293W_translation)
   1898 H2O + 948 ATP + 950 GTP + 9 Ala-tRNA(GCA) + 4 Ala-tRNA(GCC) + 8 Ala-tRNA(GCG) + 6 Ala-tRNA(GCU) + 7 Arg-tRNA(AGA) + 4 Arg-tRNA(CGU) + 8 Asn-tRNA(AAC) + 13 Asn-tRNA(AAU) + 4 Asp-tRNA(GAC) + 5 Asp-tRNA(GAU) + 8 Gln-tRNA(CAA) + 5 Gln-tRNA(CAG) + 5 Glu-tRNA(GAA) + 2 Glu-tRNA(GAG) + 7 Gly-tRNA(GGC) + 4 Gly-tRNA(GGG) + 16 Gly-tRNA(GGU) + His-tRNA(CAC) + 2 His-tRNA(CAU) + 19 Ile-tRNA(AUA) + 8 Ile-tRNA(AUC) + 22 Ile-tRNA(AUU) + 10 Leu-tRNA(CUA) + 8 Leu-tRNA(CUC) + 9 Leu-tRNA(CUG) + 17 Leu-tRNA(CUU) + 18 Leu-tRNA(UUA) + 12 Leu-tRNA(UUG) + 14 Lys-tRNA(AAA) + 6 Lys-tRNA(AAG) + Met1-tRNA(AUG1) + 9 Met2-tRNA(AUG) + 11 Phe-tRNA(UUC) + 22 Phe-tRNA(UUU) + 2 Pro-tRNA(CCA) + 2 Pro-tRNA(CCC) + 8 Pro-tRNA(CCU) + 6 Ser-tRNA(AGC) + 10 Ser-tRNA(UCA) + 7 Ser-tRNA(UCC) + 4 Ser-tRNA(UCG) + 17 Ser-tRNA(UCU) + 14 Thr-tRNA(ACA) + 4 Thr-tRNA(ACC) + 11 Thr-tRNA(ACU) + 6 Trp-tRNA(UGG) + 6 Tyr-tRNA(UAC) + 8 Tyr-tRNA(UAU) + 8 Val-tRNA(GUA) + 4 Val-tRNA(GUC) + 2 Val-tRNA(GUG) + 8 Val-tRNA(GUU) + 4 Arg-tRNA(AGG) + 2 Cys-tRNA(UGC) + 6 Cys-tRNA(UGU) + 12 Gly-tRNA(GGA) + 2 Pro-tRNA(CCG) + 14 Ser-tRNA(AGU) + 2 Thr-tRNA(ACG) + Arg-tRNA(CGA) => 1898 H+ + 1898 phosphate + 948 ADP + 950 GDP + 14 tRNA(AAA) + 8 tRNA(AAC) + 6 tRNA(AAG) + 13 tRNA(AAU) + 14 tRNA(ACA) + 4 tRNA(ACC) + 11 tRNA(ACU) + 7 tRNA(AGA) + 6 tRNA(AGC) + 19 tRNA(AUA) + 8 tRNA(AUC) + 9 tRNA(AUG) + tRNA(AUG1) + 22 tRNA(AUU) + 8 tRNA(CAA) + tRNA(CAC) + 5 tRNA(CAG) + 2 tRNA(CAU) + 2 tRNA(CCA) + 2 tRNA(CCC) + 8 tRNA(CCU) + 4 tRNA(CGU) + 10 tRNA(CUA) + 8 tRNA(CUC) + 9 tRNA(CUG) + 17 tRNA(CUU) + 5 tRNA(GAA) + 4 tRNA(GAC) + 2 tRNA(GAG) + 5 tRNA(GAU) + 9 tRNA(GCA) + 4 tRNA(GCC) + 8 tRNA(GCG) + 6 tRNA(GCU) + 7 tRNA(GGC) + 4 tRNA(GGG) + 16 tRNA(GGU) + 8 tRNA(GUA) + 4 tRNA(GUC) + 2 tRNA(GUG) + 8 tRNA(GUU) + 6 tRNA(UAC) + 8 tRNA(UAU) + 10 tRNA(UCA) + 7 tRNA(UCC) + 4 tRNA(UCG) + 17 tRNA(UCU) + 6 tRNA(UGG) + 18 tRNA(UUA) + 11 tRNA(UUC) + 12 tRNA(UUG) + 22 tRNA(UUU) + 2 tRNA(ACG) + 4 tRNA(AGG) + 14 tRNA(AGU) + 2 tRNA(CCG) + 12 tRNA(GGA) + 2 tRNA(UGC) + 6 tRNA(UGU) + tRNA(CGA) + YBR293W_peptide  (cytoplasm)
   Genes: Ribosome

987. biosynthesis of YBR294W Peptide (YBR294W_translation)
   3504 H2O + 1784 ATP + 1720 GTP + 19 Ala-tRNA(GCA) + 9 Ala-tRNA(GCC) + 8 Ala-tRNA(GCG) + 22 Ala-tRNA(GCU) + 12 Arg-tRNA(AGA) + 9 Arg-tRNA(CGU) + 15 Asn-tRNA(AAC) + 26 Asn-tRNA(AAU) + 15 Asp-tRNA(GAC) + 28 Asp-tRNA(GAU) + 13 Gln-tRNA(CAA) + 5 Gln-tRNA(CAG) + 31 Glu-tRNA(GAA) + 12 Glu-tRNA(GAG) + 9 Gly-tRNA(GGC) + 7 Gly-tRNA(GGG) + 20 Gly-tRNA(GGU) + 4 His-tRNA(CAC) + 11 His-tRNA(CAU) + 18 Ile-tRNA(AUA) + 18 Ile-tRNA(AUC) + 27 Ile-tRNA(AUU) + 12 Leu-tRNA(CUA) + 4 Leu-tRNA(CUC) + 13 Leu-tRNA(CUG) + 10 Leu-tRNA(CUU) + 18 Leu-tRNA(UUA) + 18 Leu-tRNA(UUG) + 34 Lys-tRNA(AAA) + 16 Lys-tRNA(AAG) + Met1-tRNA(AUG1) + 10 Met2-tRNA(AUG) + 13 Phe-tRNA(UUC) + 33 Phe-tRNA(UUU) + 14 Pro-tRNA(CCA) + 4 Pro-tRNA(CCC) + 12 Pro-tRNA(CCU) + 9 Ser-tRNA(AGC) + 22 Ser-tRNA(UCA) + 9 Ser-tRNA(UCC) + 7 Ser-tRNA(UCG) + 21 Ser-tRNA(UCU) + 24 Thr-tRNA(ACA) + 10 Thr-tRNA(ACC) + 19 Thr-tRNA(ACU) + 16 Trp-tRNA(UGG) + 11 Tyr-tRNA(UAC) + 27 Tyr-tRNA(UAU) + 15 Val-tRNA(GUA) + 13 Val-tRNA(GUC) + 16 Val-tRNA(GUG) + 30 Val-tRNA(GUU) + 5 Arg-tRNA(AGG) + 2 Arg-tRNA(CGC) + Arg-tRNA(CGG) + 4 Cys-tRNA(UGC) + 10 Cys-tRNA(UGU) + 10 Gly-tRNA(GGA) + 9 Pro-tRNA(CCG) + 13 Ser-tRNA(AGU) + 4 Thr-tRNA(ACG) + 2 Arg-tRNA(CGA) => 3504 H+ + 3504 phosphate + 1784 ADP + 1720 GDP + 34 tRNA(AAA) + 15 tRNA(AAC) + 16 tRNA(AAG) + 26 tRNA(AAU) + 24 tRNA(ACA) + 10 tRNA(ACC) + 19 tRNA(ACU) + 12 tRNA(AGA) + 9 tRNA(AGC) + 18 tRNA(AUA) + 18 tRNA(AUC) + 10 tRNA(AUG) + tRNA(AUG1) + 27 tRNA(AUU) + 13 tRNA(CAA) + 4 tRNA(CAC) + 5 tRNA(CAG) + 11 tRNA(CAU) + 14 tRNA(CCA) + 4 tRNA(CCC) + 12 tRNA(CCU) + 9 tRNA(CGU) + 12 tRNA(CUA) + 4 tRNA(CUC) + 13 tRNA(CUG) + 10 tRNA(CUU) + 31 tRNA(GAA) + 15 tRNA(GAC) + 12 tRNA(GAG) + 28 tRNA(GAU) + 19 tRNA(GCA) + 9 tRNA(GCC) + 8 tRNA(GCG) + 22 tRNA(GCU) + 9 tRNA(GGC) + 7 tRNA(GGG) + 20 tRNA(GGU) + 15 tRNA(GUA) + 13 tRNA(GUC) + 16 tRNA(GUG) + 30 tRNA(GUU) + 11 tRNA(UAC) + 27 tRNA(UAU) + 22 tRNA(UCA) + 9 tRNA(UCC) + 7 tRNA(UCG) + 21 tRNA(UCU) + 16 tRNA(UGG) + 18 tRNA(UUA) + 13 tRNA(UUC) + 18 tRNA(UUG) + 33 tRNA(UUU) + 4 tRNA(ACG) + 5 tRNA(AGG) + 13 tRNA(AGU) + 9 tRNA(CCG) + 2 tRNA(CGC) + tRNA(CGG) + 10 tRNA(GGA) + 4 tRNA(UGC) + 10 tRNA(UGU) + 2 tRNA(CGA) + YBR294W_peptide  (cytoplasm)
   Genes: Ribosome

988. YBR294W folding (YBR294W_folding_cytoplasm)
   YBR294W_peptide => YBR294W_folding  (cytoplasm)

989. YBR294W Misfolding (YBR294W_misfolding_cytoplasm)
   YBR294W_folding => YBR294W_misfolding  (cytoplasm)

990. YBR294W refolding (YBR294W_refolding_cytoplasm)
   YBR294W_misfolding => YBR294W_folding  (cytoplasm)

991. YBR294W complex formation from its foldings (YBR294W_complex_formation_cytoplasm)
   YBR294W_folding => YBR294W_complex  (cytoplasm)

992. YBR294W complex degradation_cytoplasm (YBR294W_complex_degradation_cytoplasm)
   YBR294W_complex => YBR294W_subunit  (cytoplasm)

993. degradation of YBR294W Peptide (YBR294W_subunit_degradation)
   1116 H2O + 1116 ATP + YBR294W_subunit => 1116 H+ + 1116 phosphate + 43 L-glutamate + 11 L-methionine + 58 L-alanine + 18 L-glutamine + 1116 ADP + 43 L-aspartate + 46 L-glycine + 31 L-arginine + 41 L-asparagine + 81 L-serine + 14 L-cysteine + 15 L-histidine + 63 L-isoleucine + 39 L-proline + 57 L-threonine + 16 L-tryptophan + 38 L-tyrosine + 75 L-leucine + 50 L-lysine + 46 L-phenylalanine + 74 L-valine  (cytoplasm)
   Genes: Proteasome

994. Ser CGA loading (Ser_CGA_loading_YHR011W)
   ATP + L-serine + tRNA Ser CGA UCG transcript ac4C 12 D 16 D 20 m22G 26 Y 39 m5C 48 Y 55 CCA Gm 18 D 21 m3C 32 i6A 37 Um 44 m5U 54 splicing => AMP + diphosphate + Ser-tRNA(UCG)  (cytoplasm)
   Genes: DIA4 [YHR011W]

995. biosynthesis of YBR296C Peptide (YBR296C_translation)
   2387 H2O + 1237 ATP + 1150 GTP + 12 Ala-tRNA(GCA) + 14 Ala-tRNA(GCC) + 6 Ala-tRNA(GCG) + 23 Ala-tRNA(GCU) + 14 Arg-tRNA(AGA) + 12 Asn-tRNA(AAC) + 14 Asn-tRNA(AAU) + 12 Asp-tRNA(GAC) + 12 Asp-tRNA(GAU) + 12 Gln-tRNA(CAA) + 3 Gln-tRNA(CAG) + 18 Glu-tRNA(GAA) + 2 Glu-tRNA(GAG) + 7 Gly-tRNA(GGC) + 3 Gly-tRNA(GGG) + 30 Gly-tRNA(GGU) + His-tRNA(CAC) + 6 His-tRNA(CAU) + 3 Ile-tRNA(AUA) + 18 Ile-tRNA(AUC) + 32 Ile-tRNA(AUU) + 5 Leu-tRNA(CUA) + 4 Leu-tRNA(CUC) + 5 Leu-tRNA(CUG) + 3 Leu-tRNA(CUU) + 19 Leu-tRNA(UUA) + 17 Leu-tRNA(UUG) + 12 Lys-tRNA(AAA) + 12 Lys-tRNA(AAG) + Met1-tRNA(AUG1) + 14 Met2-tRNA(AUG) + 10 Phe-tRNA(UUC) + 17 Phe-tRNA(UUU) + 10 Pro-tRNA(CCA) + 3 Pro-tRNA(CCC) + 4 Pro-tRNA(CCU) + 9 Ser-tRNA(UCA) + 6 Ser-tRNA(UCC) + 7 Ser-tRNA(UCG) + 23 Ser-tRNA(UCU) + 11 Thr-tRNA(ACA) + 5 Thr-tRNA(ACC) + 21 Thr-tRNA(ACU) + 18 Trp-tRNA(UGG) + 10 Tyr-tRNA(UAC) + 9 Tyr-tRNA(UAU) + 5 Val-tRNA(GUA) + 8 Val-tRNA(GUC) + 6 Val-tRNA(GUG) + 28 Val-tRNA(GUU) + Arg-tRNA(AGG) + Arg-tRNA(CGC) + Cys-tRNA(UGC) + 4 Cys-tRNA(UGU) + 6 Gly-tRNA(GGA) + Pro-tRNA(CCG) + 3 Ser-tRNA(AGU) + Thr-tRNA(ACG) => 2387 H+ + 2387 phosphate + 1237 ADP + 1150 GDP + 12 tRNA(AAA) + 12 tRNA(AAC) + 12 tRNA(AAG) + 14 tRNA(AAU) + 11 tRNA(ACA) + 5 tRNA(ACC) + 21 tRNA(ACU) + 14 tRNA(AGA) + 3 tRNA(AUA) + 18 tRNA(AUC) + 14 tRNA(AUG) + tRNA(AUG1) + 32 tRNA(AUU) + 12 tRNA(CAA) + tRNA(CAC) + 3 tRNA(CAG) + 6 tRNA(CAU) + 10 tRNA(CCA) + 3 tRNA(CCC) + 4 tRNA(CCU) + 5 tRNA(CUA) + 4 tRNA(CUC) + 5 tRNA(CUG) + 3 tRNA(CUU) + 18 tRNA(GAA) + 12 tRNA(GAC) + 2 tRNA(GAG) + 12 tRNA(GAU) + 12 tRNA(GCA) + 14 tRNA(GCC) + 6 tRNA(GCG) + 23 tRNA(GCU) + 7 tRNA(GGC) + 3 tRNA(GGG) + 30 tRNA(GGU) + 5 tRNA(GUA) + 8 tRNA(GUC) + 6 tRNA(GUG) + 28 tRNA(GUU) + 10 tRNA(UAC) + 9 tRNA(UAU) + 9 tRNA(UCA) + 6 tRNA(UCC) + 7 tRNA(UCG) + 23 tRNA(UCU) + 18 tRNA(UGG) + 19 tRNA(UUA) + 10 tRNA(UUC) + 17 tRNA(UUG) + 17 tRNA(UUU) + tRNA(ACG) + tRNA(AGG) + 3 tRNA(AGU) + tRNA(CCG) + tRNA(CGC) + 6 tRNA(GGA) + tRNA(UGC) + 4 tRNA(UGU) + YBR296C_peptide  (cytoplasm)
   Genes: Ribosome

996. YBR296C folding (YBR296C_folding_cytoplasm)
   YBR296C_peptide => YBR296C_folding  (cytoplasm)

997. YBR296C Misfolding (YBR296C_misfolding_cytoplasm)
   YBR296C_folding => YBR296C_misfolding  (cytoplasm)

998. YBR296C refolding (YBR296C_refolding_cytoplasm)
   YBR296C_misfolding => YBR296C_folding  (cytoplasm)

999. YBR296C complex formation from its foldings (YBR296C_complex_formation_cytoplasm)
   YBR296C_folding => YBR296C_complex  (cytoplasm)

1000. YBR296C complex degradation_cytoplasm (YBR296C_complex_degradation_cytoplasm)
   YBR296C_complex => YBR296C_subunit  (cytoplasm)

1001. degradation of YBR296C Peptide (YBR296C_subunit_degradation)
   746 H2O + 746 ATP + YBR296C_subunit => 746 H+ + 746 phosphate + 20 L-glutamate + 15 L-methionine + 55 L-alanine + 15 L-glutamine + 746 ADP + 24 L-aspartate + 46 L-glycine + 16 L-arginine + 26 L-asparagine + 48 L-serine + 5 L-cysteine + 7 L-histidine + 53 L-isoleucine + 18 L-proline + 38 L-threonine + 18 L-tryptophan + 19 L-tyrosine + 53 L-leucine + 24 L-lysine + 27 L-phenylalanine + 47 L-valine  (cytoplasm)
   Genes: Proteasome

1002. Ser GCT loading (Ser_GCT_loading_YHR011W)
   ATP + L-serine + tRNA Ser GCT AGU transcript ac4C 12 D 16 D 20 m22G 26 m5C 48 Y 55 m1A 58 CCA Gm 18 D 21 t6A 37 Um 44 m5U 54 splicing => AMP + diphosphate + Ser-tRNA(AGU)  (cytoplasm)
   Genes: DIA4 [YHR011W]

1003. biosynthesis of YBR298C Peptide (YBR298C_translation)
   2524 H2O + 1294 ATP + 1230 GTP + 12 Ala-tRNA(GCA) + 8 Ala-tRNA(GCC) + 6 Ala-tRNA(GCG) + 30 Ala-tRNA(GCU) + 11 Arg-tRNA(AGA) + 2 Arg-tRNA(CGU) + 13 Asn-tRNA(AAC) + 12 Asn-tRNA(AAU) + 8 Asp-tRNA(GAC) + 18 Asp-tRNA(GAU) + 12 Gln-tRNA(CAA) + 6 Gln-tRNA(CAG) + 21 Glu-tRNA(GAA) + 15 Glu-tRNA(GAG) + 6 Gly-tRNA(GGC) + 3 Gly-tRNA(GGG) + 28 Gly-tRNA(GGU) + His-tRNA(CAC) + 2 His-tRNA(CAU) + 8 Ile-tRNA(AUA) + 10 Ile-tRNA(AUC) + 22 Ile-tRNA(AUU) + 11 Leu-tRNA(CUA) + 4 Leu-tRNA(CUC) + 6 Leu-tRNA(CUG) + 10 Leu-tRNA(CUU) + 14 Leu-tRNA(UUA) + 17 Leu-tRNA(UUG) + 27 Lys-tRNA(AAA) + 9 Lys-tRNA(AAG) + Met1-tRNA(AUG1) + 17 Met2-tRNA(AUG) + 14 Phe-tRNA(UUC) + 20 Phe-tRNA(UUU) + 9 Pro-tRNA(CCA) + 3 Pro-tRNA(CCC) + 7 Pro-tRNA(CCU) + 2 Ser-tRNA(AGC) + 15 Ser-tRNA(UCA) + 7 Ser-tRNA(UCC) + 2 Ser-tRNA(UCG) + 11 Ser-tRNA(UCU) + 9 Thr-tRNA(ACA) + 5 Thr-tRNA(ACC) + 14 Thr-tRNA(ACU) + 16 Trp-tRNA(UGG) + 10 Tyr-tRNA(UAC) + 16 Tyr-tRNA(UAU) + 4 Val-tRNA(GUA) + 5 Val-tRNA(GUC) + 8 Val-tRNA(GUG) + 16 Val-tRNA(GUU) + 7 Arg-tRNA(AGG) + 4 Cys-tRNA(UGC) + 14 Cys-tRNA(UGU) + 12 Gly-tRNA(GGA) + 2 Pro-tRNA(CCG) + 7 Ser-tRNA(AGU) + 4 Thr-tRNA(ACG) + Arg-tRNA(CGA) => 2524 H+ + 2524 phosphate + 1294 ADP + 1230 GDP + 27 tRNA(AAA) + 13 tRNA(AAC) + 9 tRNA(AAG) + 12 tRNA(AAU) + 9 tRNA(ACA) + 5 tRNA(ACC) + 14 tRNA(ACU) + 11 tRNA(AGA) + 2 tRNA(AGC) + 8 tRNA(AUA) + 10 tRNA(AUC) + 17 tRNA(AUG) + tRNA(AUG1) + 22 tRNA(AUU) + 12 tRNA(CAA) + tRNA(CAC) + 6 tRNA(CAG) + 2 tRNA(CAU) + 9 tRNA(CCA) + 3 tRNA(CCC) + 7 tRNA(CCU) + 2 tRNA(CGU) + 11 tRNA(CUA) + 4 tRNA(CUC) + 6 tRNA(CUG) + 10 tRNA(CUU) + 21 tRNA(GAA) + 8 tRNA(GAC) + 15 tRNA(GAG) + 18 tRNA(GAU) + 12 tRNA(GCA) + 8 tRNA(GCC) + 6 tRNA(GCG) + 30 tRNA(GCU) + 6 tRNA(GGC) + 3 tRNA(GGG) + 28 tRNA(GGU) + 4 tRNA(GUA) + 5 tRNA(GUC) + 8 tRNA(GUG) + 16 tRNA(GUU) + 10 tRNA(UAC) + 16 tRNA(UAU) + 15 tRNA(UCA) + 7 tRNA(UCC) + 2 tRNA(UCG) + 11 tRNA(UCU) + 16 tRNA(UGG) + 14 tRNA(UUA) + 14 tRNA(UUC) + 17 tRNA(UUG) + 20 tRNA(UUU) + 4 tRNA(ACG) + 7 tRNA(AGG) + 7 tRNA(AGU) + 2 tRNA(CCG) + 12 tRNA(GGA) + 4 tRNA(UGC) + 14 tRNA(UGU) + tRNA(CGA) + YBR298C_peptide  (cytoplasm)
   Genes: Ribosome

1004. YBR298C folding (YBR298C_folding_cytoplasm)
   YBR298C_peptide => YBR298C_folding  (cytoplasm)

1005. YBR298C Misfolding (YBR298C_misfolding_cytoplasm)
   YBR298C_folding => YBR298C_misfolding  (cytoplasm)

1006. YBR298C refolding (YBR298C_refolding_cytoplasm)
   YBR298C_misfolding => YBR298C_folding  (cytoplasm)

1007. YBR298C complex formation from its foldings (YBR298C_complex_formation_cytoplasm)
   YBR298C_folding => YBR298C_complex  (cytoplasm)

1008. YBR298C complex degradation_cytoplasm (YBR298C_complex_degradation_cytoplasm)
   YBR298C_complex => YBR298C_subunit  (cytoplasm)